. (ModelSEED/MicrobiomeNotebooks): Sulfur metabolism
Organism: Alistipes senegalensis JC50
3 reactions and 5 genes.
The model file names no subsystems; reactions are grouped by the subsystem or pathway that their identifiers have in BiGG, VMH, KEGG or MetaCyc, so a group may be only a fragment of its pathway.

1. 3'-Phospho-5'-adenylyl sulfate 3'-phosphohydrolase, EC 3.1.3.7
   H2O + 3-phosphoadenylylsulfate → Phosphate + APS  (cytosol)
   Genes: DBJPFP_11225

2. adenosine 3',5'-bisphosphate,sulfite:oxidized-thioredoxin oxidoreductase (3'-phosphoadenosine-5'-phosphosulfate -forming), EC 1.8.4.8
   3-phosphoadenylylsulfate + trdrd → Adenosine 3-5-bisphosphate + H+ + Sulfite + trdox  (cytosol)
   Genes: DBJPFP_09900 or DBJPFP_13190 or DBJPFP_14860 or DBJPFP_15305

3. hydrogen-sulfide:NADP+ oxidoreductase, EC 1.8.1.2, 1.8.2.2
   3 NADPH + 3 H+ + Sulfite → 3 H2O + 3 NADP + H2S  (cytosol)